Transport, Vacuolar in Acinetobacter baumannii
Subsystem of KBase model GCF_000746645.1, a genome-scale metabolic model of Acinetobacter baumannii. It holds 3 reactions and 6 genes.
The model file names no subsystems; reactions are grouped by the subsystem or pathway that their identifiers have in BiGG, VMH, KEGG or MetaCyc, so a group may be only a fragment of its pathway.

1. H2Ot5
   H2O [cytosol] → H2O [extracellular space]

2. GLUt2
   L-Glutamate [extracellular space] + H+ [extracellular space] ⇌ L-Glutamate [cytosol] + H+ [cytosol]
   Genes: IX87_RS02800 or IX87_RS16390

3. L-lysine transport out via proton antiport reversible
   L-Lysine [cytosol] + H+ [extracellular space] ⇌ L-Lysine [extracellular space] + H+ [cytosol]
   Genes: IX87_RS03200 and IX87_RS06980 and IX87_RS12830 and IX87_RS05580

Genes: IX87_RS02800, IX87_RS16390, IX87_RS03200, IX87_RS06980, IX87_RS12830, IX87_RS05580